One subsystem of output_orthofinder_from_IAI1 (PaulineGHG/aucomana), a genome-scale metabolic model of an organism or community that the file does not name: 3 reactions and 4 genes.

1. cryptic adenine deaminase
   H+ + adenine + H2O -> ammonium + hypoxanthine  (cytosol)
   Genes: LF82_0034

2. hypoxanthine phosphoribosyltransferase
   hypoxanthine + 5-phospho-α-D-ribose 1-diphosphate -> IMP + diphosphate  (cytosol)
   Genes: (LF82_0920) or (LF82_1031)

3. adenine phosphoribosyltransferase
   adenine + 5-phospho-α-D-ribose 1-diphosphate -> AMP + diphosphate  (cytosol)
   Genes: LF82_0103

Genes: LF82_0034, LF82_0103, LF82_0920, LF82_1031

Subsystem: adenine salvage